Pathway: Sphingolipid metabolism - Limosilactobacillus reuteri I5007
KEGG pathway lrt00600
Organism: Limosilactobacillus reuteri I5007 (Prokaryotes > Bacteria > Bacilli > Limosilactobacillus)
Genes are placed on KEGG's reference pathway by orthology. The organism may not use every step.
Class: Metabolism > Lipid metabolism

Reactions
* Digalactosylceramide => Galactosylceramide. Digalactosylceramide + H2O <=> Galactosylceramide + D-Galactose (R04019, EC 3.2.1.22). Catalysed by alpha-galactosidase: LRI_1059.
* Lactosylceramide => Glucosylceramide. Lactosylceramide + H2O <=> Glucosylceramide + D-Galactose (R03355, EC 3.2.1.23). Catalysed by beta-galactosidase: LRI_1650, LRI_1651, LRI_1682.
* alpha-D-Galactosyl-(1->4)-beta-D-galactosyl-(1->4)-beta-D-glucosyl-(1<->1)-ceramide => Lactosylceramide. alpha-D-Galactosyl-(1->4)-beta-D-galactosyl-(1->4)-beta-D-glucosyl-(1<->1)-ceramide + H2O <=> D-Galactose + Lactosylceramide (R03618, EC 3.2.1.22). Catalysed by alpha-galactosidase: LRI_1059.
